Phenylalanine metabolism in Providencia rettgeri DSM 1131
Subsystem of AGORA2 Providencia rettgeri DSM 1131, a genome-scale metabolic model of Providencia rettgeri DSM 1131, version 2.01. It holds 14 reactions and 22 genes.
Reactions are grouped by the subsystem they have in other AGORA2 strains.

reaction | equation | compartment | EC | gene rule | PMID
3-deoxy-D-arabino-heptulosonate 7-phosphate synthetase | D-Erythrose 4-phosphate + H2O + Phosphoenolpyruvate → 2-Dehydro-3-deoxy-D-arabino-heptonate 7-phosphate + phosphate | cytoplasm | 4.1.2.15 | 521000.6.peg.3166 or 521000.6.peg.3378 or 521000.6.peg.863 | -
3-dehydroquinate synthase | 2-Dehydro-3-deoxy-D-arabino-heptonate 7-phosphate → 3-Dehydroquinate + phosphate | cytoplasm | 4.2.3.4 | 521000.6.peg.1469 | -
3-dehydroquinate dehydratase, irreversible | 3-Dehydroquinate → 3-Dehydroshikimate + H2O | cytoplasm | 4.2.1.10 | 521000.6.peg.3465 | -
shikimate dehydrogenase | 3-Dehydroshikimate + H+ + NADPH ⇌ NADP+ + Shikimate | cytoplasm | 1.1.1.25 | 521000.6.peg.1528 | -
shikimate kinase | ATP + Shikimate → ADP + H+ + Shikimate 5-phosphate | cytoplasm | 2.7.1.71 | 521000.6.1468_1.peg or 521000.6.3359_3.peg | -
3-phosphoshikimate 1-carboxyvinyltransferase | Phosphoenolpyruvate + Shikimate 5-phosphate ⇌ 5-O-(1-Carboxyvinyl)-3-phosphoshikimate + phosphate | cytoplasm | 2.5.1.19 | 521000.6.2771_6.peg | -
chorismate synthase | 5-O-(1-Carboxyvinyl)-3-phosphoshikimate → chorismate + phosphate | cytoplasm | 4.2.3.5 | 521000.6.2372_9.peg or 521000.6.2373_9.peg | -
chorismate mutase | chorismate → Prephenate | cytoplasm | 5.4.99.5 | 521000.6.3379_10_23.peg or 521000.6.3381_10_13.peg | -
L-arogenate:2-oxoglutarate aminotransferase | L-Arogenate + Oxaloacetate ⇌ L-aspartate + Prephenate | cytoplasm | 2.6.1.57 | 521000.6.2077_19.peg or 521000.6.2525_21.peg or 521000.6.2655_16.peg or 521000.6.2790_21.peg or 521000.6.3234_20.peg or 521000.6.949_21.peg | -
prephenate dehydratase | H+ + Prephenate → CO2 + H2O + keto-phenylpyruvate | cytoplasm | 4.2.1.51 | 521000.6.3381_10_13.peg | -
Phenylalanine Transaminase | 2-Oxoglutarate + L-phenylalanine ⇌ L-glutamate + keto-phenylpyruvate | cytoplasm | 2.6.1.1, 2.6.1.42, 2.6.1.5, 2.6.1.57, 2.6.1.58, 2.6.1.9 | 521000.6.2077_19.peg or 521000.6.2525_21.peg or 521000.6.2655_16.peg or 521000.6.2790_21.peg or 521000.6.3234_20.peg or 521000.6.949_21.peg | -
Phenylpropanoate Dioxygenase | H+ + NADH + O2 + Phenylpropanoate → cis-3-(3-carboxyethyl)-3,5-cyclohexadiene-1,2-diol + NAD+ | cytoplasm | 1.14.12.19 | 521000.6.peg.3401 | -
Phenylacetaldehyde:NAD+ Oxidoreductase Phenylalanine Metabolism Styrene Degradation | H2O + NAD+ + phenylacetaldehyde → 2 H+ + NADH + phenylacetate | cytoplasm | 1.2.1.5 | 521000.6.peg.4292 | -
Phenylacetate Coenzyme A Ligase | ATP + CoA + phenylacetate → AMP + phenylacetyl-CoA(4-) + Diphosphate | cytoplasm | 6.2.1.30 | 521000.6.peg.1378 | -